Ether lipid metabolism - Yersinia pseudotuberculosis MD67
KEGG pathway ypu00565
Organism: Yersinia pseudotuberculosis MD67 (Prokaryotes > Bacteria > Enterobacteria > Yersinia)
Derived from the reference map by orthology, which does not show that the pathway is active here.
Class: Metabolism > Lipid metabolism

Reactions
  O-1-Alk-1-enyl-2-acyl-sn-glycero-3-phosphoethanolamine => 1-(1-Alkenyl)-sn-glycero-3-phosphoethanolamine. O-1-Alk-1-enyl-2-acyl-sn-glycero-3-phosphoethanolamine + H2O <=> 1-(1-Alkenyl)-sn-glycero-3-phosphoethanolamine + Carboxylate (R07379, EC 3.1.1.4). Catalysed by phospholipase A1/A2: pldA (BZ21_3558).
  1-Radyl-2-acyl-sn-glycero-3-phosphocholine => 1-Organyl-2-lyso-sn-glycero-3-phosphocholine. 1-Radyl-2-acyl-sn-glycero-3-phosphocholine + H2O <=> 1-Organyl-2-lyso-sn-glycero-3-phosphocholine + Carboxylate (R07387, EC 3.1.1.4). Catalysed by phospholipase A1/A2: pldA.
